A KEGG organism pathway
Organism: Halobacillus halophilus (Prokaryotes > Bacteria > Bacilli > Halobacillus) (part 8 of 8)
The steps and any description are KEGG's general ones. This genome's genes are matched to them by orthology.

Further reactions
* Cardiolipin <=> Phosphatidylglycerol. 2 Phosphatidylglycerol <=> Cardiolipin + Glycerol (R07390, EC 2.7.8.-). Catalysed by cardiolipin synthase A/B: cls3 (HBHAL_4644), cls2 (HBHAL_4780), cls1 (HBHAL_5046).
* D-Glucose 6-phosphate <=> D-Glucose. ATP + D-Glucose <=> ADP + D-Glucose 6-phosphate (R00299, EC 2.7.1.2). Catalysed by glucokinase: HBHAL_3519, HBHAL_4542.
* D-Glucose 6-phosphate <=> D-Fructose 6-phosphate (R00771, EC 5.3.1.9). Catalysed by glucose-6-phosphate isomerase: pgi.
* D-Ornithine <=> 5-Amino-2-oxopentanoic acid. D-Ornithine + 2-Oxo acid <=> 5-Amino-2-oxopentanoic acid + D-Amino acid (R02459, EC 2.6.1.21). Catalysed by D-alanine transaminase: HBHAL_2144.
* Glutathione <=> Cys-Gly. Glutathione + H2O <=> Cys-Gly + L-Glutamate (R00494, EC 3.4.19.13). Catalysed by gamma-glutamyltranspeptidase / glutathione hydrolase: HBHAL_1775, capD2 (HBHAL_4055), capD1 (HBHAL_4230).
* Glutathione <=> (5-L-Glutamyl)-L-amino acid. Glutathione + L-Amino acid <=> Cys-Gly + (5-L-Glutamyl)-L-amino acid (R01262, EC 2.3.2.2). Catalysed by gamma-glutamyltranspeptidase / glutathione hydrolase: HBHAL_1775, capD2, capD1.
* R-S-Glutathione <=> R-S-Cysteinylglycine. R-S-Glutathione + H2O <=> R-S-Cysteinylglycine + L-Glutamate (R03916, EC 2.3.2.2). Catalysed by gamma-glutamyltranspeptidase / glutathione hydrolase: HBHAL_1775, capD2, capD1.
* L-Fucose <=> L-Fucono-1,5-lactone. L-Fucose + NAD+ <=> L-Fucono-1,5-lactone + NADH + H+ (R08926, EC 1.1.1.122). Catalysed by D-threo-aldose 1-dehydrogenase: HBHAL_2698.
* Nitroalkane <=> Nitrite. Ethylnitronate + Oxygen + Reduced FMN <=> Acetaldehyde + Nitrite + FMN + H2O (R00025, EC 1.13.12.16). Catalysed by nitronate monooxygenase: HBHAL_3392.
* 4-Hydroxy-2-oxoglutarate <=> Glyoxylate. 4-Hydroxy-2-oxoglutarate <=> Pyruvate + Glyoxylate (R00470, EC 4.1.3.42). Catalysed by 2-dehydro-3-deoxyphosphogluconate aldolase / (4S)-4-hydroxy-2-oxoglutarate aldolase: HBHAL_1498.
* L-Asparagine <=> L-Aspartate. L-Asparagine + H2O <=> L-Aspartate + Ammonia (R00485, EC 3.5.1.1). Catalysed by L-asparaginase: ansA (HBHAL_3306).
* L-Asparagine <=> L-Aspartate. ATP + L-Aspartate + L-Glutamine + H2O <=> AMP + Diphosphate + L-Asparagine + L-Glutamate (R00578, EC 6.3.5.4). Catalysed by asparagine synthase (glutamine-hydrolysing): asnO (HBHAL_2268), asnB (HBHAL_4930).
* ITP <=> IDP. ITP + H2O <=> IDP + Orthophosphate (R00719, EC 3.6.1.73). Catalysed by inosine/xanthosine triphosphatase: yjjX (HBHAL_3824).
* ITP <=> IMP. ITP + H2O <=> IMP + Diphosphate (R00720, EC 3.6.1.66). Catalysed by XTP/dITP diphosphohydrolase: HBHAL_3701.
* ITP <=> IDP. ATP + IDP <=> ADP + ITP (R00722, EC 2.7.4.6). Catalysed by nucleoside-diphosphate kinase: ndk.
* Ethanol <=> Acetaldehyde. Ethanol + NAD+ <=> Acetaldehyde + NADH + H+ (R00754, EC 1.1.1.1). Catalysed by S-(hydroxymethyl)glutathione dehydrogenase / alcohol dehydrogenase: HBHAL_1575; alcohol dehydrogenase, propanol-preferring: HBHAL_2971.
* D-Ribose <=> D-Ribose 5-phosphate. ATP + D-Ribose <=> ADP + D-Ribose 5-phosphate (R01051, EC 2.7.1.15). Catalysed by ribokinase: rbsK (HBHAL_5102).
* ADP-ribose <=> D-Ribose 5-phosphate. ADP-ribose + H2O <=> AMP + D-Ribose 5-phosphate (R01054, EC 3.6.1.13, 3.6.1.-). Catalysed by ADP-ribose diphosphatase: nudF (HBHAL_3361).
* Butanoylphosphate <=> Butanoyl-CoA. Butanoyl-CoA + Orthophosphate <=> CoA + Butanoylphosphate (R01174, EC 2.3.1.19). Catalysed by phosphate butyryltransferase: yqiS (HBHAL_3460).
* O-Acetyl-L-homoserine <=> L-Homocysteine. O-Acetyl-L-homoserine + Hydrogen sulfide <=> L-Homocysteine + Acetate (R01287, EC 2.5.1.49). Catalysed by O-acetylhomoserine (thiol)-lyase: HBHAL_4801.
* 2-Oxosuccinamate <=> Oxaloacetate. 2-Oxosuccinamate + H2O <=> Oxaloacetate + Ammonia (R00348, EC 3.5.1.3). Catalysed by omega-amidase: HBHAL_1333.
* Acyl-[acyl-carrier protein] <=> trans-2,3-Dehydroacyl-[acyl-carrier protein]. Acyl-[acyl-carrier protein] + NADP+ <=> trans-2,3-Dehydroacyl-[acyl-carrier protein] + NADPH + H+ (R01404, EC 1.3.1.10). Catalysed by enoyl-[acyl-carrier protein] reductase I: HBHAL_1760, HBHAL_2345.
* 1,4-beta-D-Xylan <=> D-Xylose. D-Xylose + 1,4-beta-D-Xylan <=> 1,4-beta-D-Xylan + H2O (R01433, EC 3.2.1.37). Catalysed by xylan 1,4-beta-xylosidase: xynB (HBHAL_1950).
* D-Xylose <=> D-Xylulose (R01432, EC 5.3.1.5). Catalysed by xylose isomerase: xylA.
* Cob(I)alamin <=> Cobamide coenzyme. ATP + Cob(I)alamin <=> Triphosphate + Cobamide coenzyme (R01492, EC 2.5.1.17). Catalysed by cob(I)alamin adenosyltransferase: pduO.
* Deoxycytidine <=> dCMP. ATP + Deoxycytidine <=> ADP + dCMP (R01666, EC 2.7.1.74). Catalysed by deoxyadenosine/deoxycytidine kinase: HBHAL_1016.
* Butanoylphosphate <=> Butanoic acid. ATP + Butanoic acid <=> ADP + Butanoylphosphate (R01688, EC 2.7.2.7). Catalysed by butyrate kinase: buk (HBHAL_3458).
* Butanoic acid <=> Butanoyl-CoA. Butanoyl-CoA + Acetate <=> Butanoic acid + Acetyl-CoA (R01179, EC 2.8.3.8). Catalysed by acetate CoA/acetoacetate CoA-transferase alpha subunit: atoD; acetate CoA/acetoacetate CoA-transferase beta subunit: atoA.
* (R)-S-Lactoylglutathione <=> (R)-Lactate. (R)-S-Lactoylglutathione + H2O <=> Glutathione + (R)-Lactate (R01736, EC 3.1.2.6). Catalysed by hydroxyacylglutathione hydrolase: yqgX (HBHAL_3515).
* O-Acetyl-L-homoserine <=> L-Homoserine. Acetyl-CoA + L-Homoserine <=> CoA + O-Acetyl-L-homoserine (R01776, EC 2.3.1.31). Catalysed by homoserine O-acetyltransferase/O-succinyltransferase: metX.
* O-Acetyl-L-homoserine <=> L-Homocysteine. O-Acetyl-L-homoserine + Thiosulfate + Thioredoxin + H+ <=> L-Homocysteine + Sulfite + Thioredoxin disulfide + Acetate (R02026). Catalysed by cystathionine gamma-synthase: metI, metB2; O-acetylhomoserine (thiol)-lyase: HBHAL_4801.
* Imidazole-4-acetaldehyde <=> Imidazole-4-acetate. Imidazole-4-acetaldehyde + NAD+ + H2O <=> Imidazole-4-acetate + NADH + H+ (R04065, EC 1.2.1.3). Catalysed by aldehyde dehydrogenase (NAD+): HBHAL_1329, HBHAL_2984, HBHAL_3435.
* D-Mannitol 1-phosphate <=> D-Fructose 6-phosphate. D-Mannitol 1-phosphate + NAD+ <=> D-Fructose 6-phosphate + NADH + H+ (R00758, EC 1.1.1.17). Catalysed by mannitol-1-phosphate 5-dehydrogenase: HBHAL_1888.
* (S)-Lactaldehyde <=> (S)-Lactate. (S)-Lactaldehyde + NAD+ + H2O <=> (S)-Lactate + NADH + H+ (R01446, EC 1.2.1.22). Catalysed by lactaldehyde dehydrogenase / glycolaldehyde dehydrogenase: HBHAL_1025.
* (S)-Lactaldehyde <=> Methylglyoxal. (S)-Lactaldehyde + NADP+ <=> Methylglyoxal + NADPH + H+ (R02260, EC 1.1.1.283). Catalysed by methylglyoxal/glyoxal reductase: HBHAL_2120.
* (S)-Lactaldehyde <=> Methylglyoxal. (S)-Lactaldehyde + NAD+ <=> Methylglyoxal + NADH + H+ (R10715, EC 1.1.1.6). Catalysed by glycerol dehydrogenase: gldA.
* Nicotinamide-beta-riboside <=> Nicotinamide. Nicotinamide-beta-riboside + Orthophosphate <=> Nicotinamide + alpha-D-Ribose 1-phosphate (R02294, EC 2.4.2.1). Catalysed by purine-nucleoside phosphorylase: punA; purine-nucleoside phosphorylase: deoD.
* Nicotinamide D-ribonucleotide <=> NAD+. ATP + Nicotinamide D-ribonucleotide <=> Diphosphate + NAD+ (R00137, EC 2.7.7.18). Catalysed by nicotinate-nucleotide adenylyltransferase: nadD.
* Deoxycytidine <=> Deoxyuridine. Deoxycytidine + H2O <=> Deoxyuridine + Ammonia (R02485, EC 3.5.4.5). Catalysed by cytidine deaminase: cdd.
* Deoxyuridine <=> dUMP. ATP + Deoxyuridine <=> ADP + dUMP (R02099, EC 2.7.1.21). Catalysed by thymidine kinase: tdk.
* Deoxyuridine <=> Uracil. Deoxyuridine + Orthophosphate <=> Uracil + 2-Deoxy-D-ribose 1-phosphate (R02484, EC 2.4.2.2, 2.4.2.1). Catalysed by pyrimidine-nucleoside phosphorylase: pyn; purine-nucleoside phosphorylase: punA; purine-nucleoside phosphorylase: deoD.
* (R)-S-Lactoylglutathione <=> Methylglyoxal. (R)-S-Lactoylglutathione <=> Glutathione + Methylglyoxal (R02530, EC 4.4.1.5). Catalysed by lactoylglutathione lyase: HBHAL_2623.
* Mannitol <=> D-Mannitol 1-phosphate. Protein N(pi)-phospho-L-histidine + Mannitol <=> Protein histidine + D-Mannitol 1-phosphate (R02704, EC 2.7.1.197). Catalysed by mannitol PTS system EIIA component: HBHAL_1887; mannitol PTS system EIICBA or EIICB component: HBHAL_1885.
* beta-D-Fructose 6-phosphate <=> alpha-D-Glucose 6-phosphate. alpha-D-Glucose 6-phosphate <=> beta-D-Fructose 6-phosphate (R02740, EC 5.3.1.9). Catalysed by glucose-6-phosphate isomerase: pgi.
* 2-Deoxy-D-ribose 1-phosphate <=> 2-Deoxy-D-ribose 5-phosphate (R02749, EC 5.4.2.7). Catalysed by phosphopentomutase: deoB.
* 2-Deoxy-D-ribose 5-phosphate <=> D-Glyceraldehyde 3-phosphate. 2-Deoxy-D-ribose 5-phosphate <=> D-Glyceraldehyde 3-phosphate + Acetaldehyde (R01066, EC 4.1.2.4). Catalysed by deoxyribose-phosphate aldolase: deoC (HBHAL_3569).
* 2-Deoxy-D-ribose 5-phosphate <=> Deoxyribose. 2-Deoxy-D-ribose 5-phosphate + ADP <=> Deoxyribose + ATP (R02750, EC 2.7.1.15). Catalysed by ribokinase: rbsK.
* 3-Oxoacyl-[acyl-carrier protein] <=> (3R)-3-Hydroxyacyl-[acyl-carrier protein]. (3R)-3-Hydroxyacyl-[acyl-carrier protein] + NADP+ <=> 3-Oxoacyl-[acyl-carrier protein] + NADPH + H+ (R02767, EC 1.1.1.100). Catalysed by 3-oxoacyl-[acyl-carrier protein] reductase: HBHAL_1272, HBHAL_1525, HBHAL_1697, HBHAL_3002, HBHAL_3103, HBHAL_3782, HBHAL_4186.
* (3R)-3-Hydroxyacyl-[acyl-carrier protein] <=> trans-2,3-Dehydroacyl-[acyl-carrier protein]. (3R)-3-Hydroxyacyl-[acyl-carrier protein] <=> trans-2,3-Dehydroacyl-[acyl-carrier protein] + H2O (R10208, EC 4.2.1.59). Catalysed by 3-hydroxyacyl-[acyl-carrier-protein] dehydratase: fabZ.
* UDP-N-acetylmuramoyl-L-alanine <=> UDP-N-acetylmuramoyl-L-alanyl-D-glutamate. ATP + UDP-N-acetylmuramoyl-L-alanine + D-Glutamate <=> ADP + Orthophosphate + UDP-N-acetylmuramoyl-L-alanyl-D-glutamate (R02783, EC 6.3.2.9). Catalysed by UDP-N-acetylmuramoylalanine--D-glutamate ligase: murD (HBHAL_2875).
* UDP-N-acetylmuramoyl-L-alanyl-gamma-D-glutamyl-L-lysine <=> UDPMurNAc(oyl-L-Ala-D-gamma-Glu-L-Lys-D-Ala-D-Ala). ATP + UDP-N-acetylmuramoyl-L-alanyl-gamma-D-glutamyl-L-lysine + D-Alanyl-D-alanine <=> ADP + Orthophosphate + UDPMurNAc(oyl-L-Ala-D-gamma-Glu-L-Lys-D-Ala-D-Ala) (R04573, EC 6.3.2.10). Catalysed by UDP-N-acetylmuramoyl-tripeptide--D-alanyl-D-alanine ligase: murF.
* UDPMurNAc(oyl-L-Ala-D-gamma-Glu-L-Lys-D-Ala-D-Ala) <=> MurAc(oyl-L-Ala-D-gamma-Glu-L-Lys-D-Ala-D-Ala)-diphospho-undecaprenol. UDPMurNAc(oyl-L-Ala-D-gamma-Glu-L-Lys-D-Ala-D-Ala) + di-trans,poly-cis-Undecaprenyl phosphate <=> UMP + MurAc(oyl-L-Ala-D-gamma-Glu-L-Lys-D-Ala-D-Ala)-diphospho-undecaprenol (R05629, EC 2.7.8.13). Catalysed by phospho-N-acetylmuramoyl-pentapeptide-transferase: mraY.
* MurAc(oyl-L-Ala-D-gamma-Glu-L-Lys-D-Ala-D-Ala)-diphospho-undecaprenol <=> Undecaprenyl-diphospho-N-acetylmuramoyl-(N-acetylglucosamine)-L-alanyl-gamma-D-glutamyl-L-lysyl-D-alanyl-D-alanine. MurAc(oyl-L-Ala-D-gamma-Glu-L-Lys-D-Ala-D-Ala)-diphospho-undecaprenol + UDP-N-acetyl-alpha-D-glucosamine <=> Undecaprenyl-diphospho-N-acetylmuramoyl-(N-acetylglucosamine)-L-alanyl-gamma-D-glutamyl-L-lysyl-D-alanyl-D-alanine + UDP (R05662, EC 2.4.1.227). Catalysed by UDP-N-acetylglucosamine--N-acetylmuramyl-(pentapeptide) pyrophosphoryl-undecaprenol N-acetylglucosamine transferase: HBHAL_2116.
* XTP <=> Xanthosine 5'-phosphate. XTP + H2O <=> Xanthosine 5'-phosphate + Diphosphate (R02720, EC 3.6.1.66). Catalysed by XTP/dITP diphosphohydrolase: HBHAL_3701.
* Pantetheine <=> Pantetheine 4'-phosphate. ATP + Pantetheine <=> ADP + Pantetheine 4'-phosphate (R02971, EC 2.7.1.33). Catalysed by type III pantothenate kinase: HBHAL_1088.
* 3-Mercaptolactate <=> Mercaptopyruvate. 3-Mercaptolactate + NAD+ <=> Mercaptopyruvate + NADH + H+ (R03104, EC 1.1.1.27). Catalysed by L-lactate dehydrogenase: ldh1, ldh2.
* UDP-N-acetylmuramoyl-L-alanine <=> UDP-N-acetylmuramate. ATP + UDP-N-acetylmuramate + L-Alanine <=> ADP + Orthophosphate + UDP-N-acetylmuramoyl-L-alanine (R03193, EC 6.3.2.8). Catalysed by UDP-N-acetylmuramate--alanine ligase: murC (HBHAL_3815).
* O-Acetyl-L-homoserine <=> L-Cystathionine. O-Acetyl-L-homoserine + L-Cysteine <=> L-Cystathionine + Acetate (R03217, EC 2.5.1.48). Catalysed by cystathionine gamma-synthase: metI, metB2.
* 4-Trimethylammoniobutanal <=> 4-Trimethylammoniobutanoate. 4-Trimethylammoniobutanal + NAD+ + H2O <=> 4-Trimethylammoniobutanoate + NADH + H+ (R03283, EC 1.2.1.3). Catalysed by aldehyde dehydrogenase (NAD+): HBHAL_1329, HBHAL_2984, HBHAL_3435.
* 3-Hydroxyphenylacetate <=> 3,4-Dihydroxyphenylacetate. 3-Hydroxyphenylacetate + Oxygen + NADH + H+ <=> 3,4-Dihydroxyphenylacetate + NAD+ + H2O (R03299, EC 1.14.14.9). Catalysed by 4-hydroxyphenylacetate 3-monooxygenase: hpaB, yoaI.
* 2',3'-Cyclic AMP <=> 3'-AMP. 2',3'-Cyclic AMP + H2O <=> 3'-AMP (R03537, EC 3.1.4.16). Catalysed by 2',3'-cyclic-nucleotide 2'-phosphodiesterase / 3'-nucleotidase: cpdB (HBHAL_2993); 2',3'-cyclic-nucleotide 2'-phosphodiesterase: HBHAL_3112.
* 3'-AMP <=> Adenosine. 3'-AMP + H2O <=> Adenosine + Orthophosphate (R01562, EC 3.1.3.6). Catalysed by 2',3'-cyclic-nucleotide 2'-phosphodiesterase / 3'-nucleotidase: cpdB.
* 2',3'-Cyclic UMP <=> 3'-UMP. 2',3'-Cyclic UMP + H2O <=> 3'-UMP (R03538, EC 3.1.4.16). Catalysed by 2',3'-cyclic-nucleotide 2'-phosphodiesterase / 3'-nucleotidase: cpdB; 2',3'-cyclic-nucleotide 2'-phosphodiesterase: HBHAL_3112.
* 3'-UMP <=> Uridine. 3'-UMP + H2O <=> Uridine + Orthophosphate (R01877, EC 3.1.3.6). Catalysed by 2',3'-cyclic-nucleotide 2'-phosphodiesterase / 3'-nucleotidase: cpdB.
* Carbamate <=> Carbamoyl phosphate. ATP + Carbamate <=> ADP + Carbamoyl phosphate (R01395, EC 6.3.5.5). Catalysed by carbamoyl-phosphate synthase large subunit: carB1, carB2; carbamoyl-phosphate synthase small subunit: carA1, carA2.
* D-Allose 6-phosphate <=> D-Allulose 6-phosphate (R09030, EC 5.3.1.6). Catalysed by ribose 5-phosphate isomerase B: ywlF.
* L-Selenocysteine <=> L-Alanine + Hydrogen selenide. L-Selenocysteine + Reduced acceptor <=> Hydrogen selenide + L-Alanine + Acceptor (R03599, EC 4.4.1.16). Catalysed by cysteine desulfurase / selenocysteine lyase: HBHAL_3929.
* Phylloquinone <=> Phylloquinol. Phylloquinone + NADH + H+ <=> Phylloquinol + NAD+ (R03816, EC 1.6.5.2). Catalysed by NAD(P)H dehydrogenase (quinone): wrbA.
* Glutaminyl-tRNA <=> L-Glutamyl-tRNA(Gln). Glutaminyl-tRNA + L-Glutamate + Orthophosphate + ADP <=> L-Glutamyl-tRNA(Gln) + L-Glutamine + ATP + H2O (R03905, EC 6.3.5.7). Catalysed by aspartyl-tRNA(Asn)/glutamyl-tRNA(Gln) amidotransferase subunit A: gatA (HBHAL_1617); aspartyl-tRNA(Asn)/glutamyl-tRNA(Gln) amidotransferase subunit B: gatB (HBHAL_1618); aspartyl-tRNA(Asn)/glutamyl-tRNA(Gln) amidotransferase subunit C: gatC (HBHAL_1616).
* L-Glutamyl-tRNA(Gln) <=> L-Glutamate. ATP + L-Glutamate + tRNA(Gln) <=> AMP + Diphosphate + L-Glutamyl-tRNA(Gln) (R03651, EC 6.1.1.24). Catalysed by nondiscriminating glutamyl-tRNA synthetase: gltX.
* 2',3'-Cyclic CMP <=> 3'-CMP. 2',3'-Cyclic CMP + H2O <=> 3'-CMP (R03929, EC 3.1.4.16). Catalysed by 2',3'-cyclic-nucleotide 2'-phosphodiesterase / 3'-nucleotidase: cpdB; 2',3'-cyclic-nucleotide 2'-phosphodiesterase: HBHAL_3112.
* 3'-CMP <=> Cytidine. 3'-CMP + H2O <=> Cytidine + Orthophosphate (R02370, EC 3.1.3.6). Catalysed by 2',3'-cyclic-nucleotide 2'-phosphodiesterase / 3'-nucleotidase: cpdB.
* 2-Aminoethylphosphonate <=> Phosphonoacetaldehyde. 2-Aminoethylphosphonate + Pyruvate <=> Phosphonoacetaldehyde + L-Alanine (R04152, EC 2.6.1.37). Catalysed by 2-aminoethylphosphonate-pyruvate transaminase: HBHAL_4065.
* alpha-D-Galactosyl-(1->4)-beta-D-galactosyl-(1->4)-beta-D-glucosyl-(1<->1)-ceramide <=> Lactosylceramide. alpha-D-Galactosyl-(1->4)-beta-D-galactosyl-(1->4)-beta-D-glucosyl-(1<->1)-ceramide + H2O <=> D-Galactose + Lactosylceramide (R03618, EC 3.2.1.22). Catalysed by alpha-galactosidase: aga.
* 2-Methylbut-2-enoyl-CoA <=> (S)-2-Methylbutanoyl-CoA. (S)-2-Methylbutanoyl-CoA + Acceptor <=> 2-Methylbut-2-enoyl-CoA + Reduced acceptor (R03172, EC 1.3.8.1, 1.3.8.7). Catalysed by butyryl-CoA dehydrogenase: HBHAL_4639; acyl-CoA dehydrogenase: HBHAL_1524, HBHAL_1528, HBHAL_1799, HBHAL_4938.
* 5-Hydroxyindoleacetaldehyde <=> 5-Hydroxyindoleacetate. 5-Hydroxyindoleacetaldehyde + NAD+ + H2O <=> 5-Hydroxyindoleacetate + H+ + NADH (R04903, EC 1.2.1.3). Catalysed by aldehyde dehydrogenase (NAD+): HBHAL_1329, HBHAL_2984, HBHAL_3435.
* L-Selenocysteine <=> L-Selenocystathionine. O-Phosphorylhomoserine + L-Selenocysteine <=> L-Selenocystathionine + Orthophosphate (R04944, EC 2.5.1.48). Catalysed by cystathionine gamma-synthase: metI, metB2.
* L-Selenocystathionine <=> Selenohomocysteine. L-Selenocystathionine + H2O <=> Selenohomocysteine + Ammonia + Pyruvate (R04941, EC 4.4.1.13). Catalysed by cysteine-S-conjugate beta-lyase: metC1; cysteine-S-conjugate beta-lyase: patB.
* L-Selenomethionine <=> Methaneselenol. L-Selenomethionine + H2O <=> Methaneselenol + Ammonia + 2-Oxobutanoate (R04770, EC 4.4.1.11). Catalysed by methionine-gamma-lyase: HBHAL_4785.
* L-Selenomethionine <=> Selenomethionyl-tRNA(Met). ATP + L-Selenomethionine + tRNA(Met) <=> AMP + Diphosphate + Selenomethionyl-tRNA(Met) (R04773, EC 6.1.1.10). Catalysed by methionyl-tRNA synthetase: metS (HBHAL_1054).
* L-Selenocysteine <=> L-Selenocystathionine. O-Succinyl-L-homoserine + L-Selenocysteine <=> L-Selenocystathionine + Succinate (R04946, EC 2.5.1.48). Catalysed by cystathionine gamma-synthase: metI, metB2.
* 2',3'-Cyclic GMP <=> Guanosine 3'-phosphate. 2',3'-Cyclic GMP + H2O <=> Guanosine 3'-phosphate (R05135, EC 3.1.4.16). Catalysed by 2',3'-cyclic-nucleotide 2'-phosphodiesterase / 3'-nucleotidase: cpdB; 2',3'-cyclic-nucleotide 2'-phosphodiesterase: HBHAL_3112.
* Guanosine 3'-phosphate <=> Guanosine. Guanosine 3'-phosphate + H2O <=> Guanosine + Orthophosphate (R02148, EC 3.1.3.6). Catalysed by 2',3'-cyclic-nucleotide 2'-phosphodiesterase / 3'-nucleotidase: cpdB.
* trans-3-Chloroacrylic acid <=> trans-3-Chloroallyl aldehyde. trans-3-Chloroallyl aldehyde + H2O <=> trans-3-Chloroacrylic acid + 2 H+ (R05237, EC 1.2.1.3). Catalysed by aldehyde dehydrogenase (NAD+): HBHAL_1329, HBHAL_2984, HBHAL_3435.
* trans-3-Chloroallyl aldehyde <=> trans-3-Chloro-2-propene-1-ol. trans-3-Chloro-2-propene-1-ol + NAD+ <=> trans-3-Chloroallyl aldehyde + NADH + H+ (R05233, EC 1.1.1.1). Catalysed by S-(hydroxymethyl)glutathione dehydrogenase / alcohol dehydrogenase: HBHAL_1575; alcohol dehydrogenase, propanol-preferring: HBHAL_2971.
* cis-3-Chloroacrylic acid <=> cis-3-Chloroallyl aldehyde. cis-3-Chloroallyl aldehyde + H2O <=> cis-3-Chloroacrylic acid + 2 H+ (R05238, EC 1.2.1.3). Catalysed by aldehyde dehydrogenase (NAD+): HBHAL_1329, HBHAL_2984, HBHAL_3435.
* cis-3-Chloroallyl aldehyde <=> cis-3-Chloro-2-propene-1-ol. cis-3-Chloro-2-propene-1-ol + NAD+ <=> cis-3-Chloroallyl aldehyde + NADH + H+ (R05234, EC 1.1.1.1). Catalysed by S-(hydroxymethyl)glutathione dehydrogenase / alcohol dehydrogenase: HBHAL_1575; alcohol dehydrogenase, propanol-preferring: HBHAL_2971.
* Chloroacetic acid <=> Chloroacetaldehyde. Chloroacetaldehyde + NAD+ + H2O <=> Chloroacetic acid + NADH + H+ (R05286, EC 1.2.1.3). Catalysed by aldehyde dehydrogenase (NAD+): HBHAL_1329, HBHAL_2984, HBHAL_3435.
* Chloroacetic acid <=> Glycolate. Chloroacetic acid + H2O <=> Glycolate + Hydrochloric acid (R05287, EC 3.8.1.2). Catalysed by 2-haloacid dehalogenase: dhlB (HBHAL_2440).
* Adipyl-CoA <=> 5-Carboxy-2-pentenoyl-CoA. Adipyl-CoA + FAD <=> 5-Carboxy-2-pentenoyl-CoA + FADH2 (R06943, EC 1.3.99.-). Catalysed by acyl-CoA dehydrogenase: HBHAL_1542.
* 4-Chlorocatechol <=> 5-Chloro-2-hydroxymuconic semialdehyde. 4-Chlorocatechol + Oxygen <=> 5-Chloro-2-hydroxymuconic semialdehyde (R05406, EC 1.13.11.2). Catalysed by catechol 2,3-dioxygenase: catE.
* L-Allothreonine <=> Glycine. L-Allothreonine <=> Glycine + Acetaldehyde (R06171, EC 4.1.2.48). Catalysed by threonine aldolase: gly1.
* (R)-Lipoate <=> Lipoyl-AMP. ATP + (R)-Lipoate <=> Diphosphate + Lipoyl-AMP (R07770, EC 6.3.1.20). Catalysed by lipoate---protein ligase: lplJ.
* scyllo-Inositol <=> 2,4,6/3,5-Pentahydroxycyclohexanone. scyllo-Inositol + NADP+ <=> 2,4,6/3,5-Pentahydroxycyclohexanone + NADPH + H+ (R09954, EC 1.1.1.-). Catalysed by scyllo-inositol 2-dehydrogenase (NADP+): HBHAL_4909.
* Linamarin <=> Acetone cyanohydrin. Linamarin + H2O <=> Acetone cyanohydrin + beta-D-Glucose (R10040, EC 3.2.1.21). Catalysed by beta-glucosidase: bglA.
* Propane-1,2-diol <=> Hydroxyacetone. Propane-1,2-diol + NAD+ <=> Hydroxyacetone + NADH + H+ (R10717, EC 1.1.1.6). Catalysed by glycerol dehydrogenase: gldA.
* (S)-2-Aminobutanoate <=> 2-Oxobutanoate. (S)-2-Aminobutanoate + 2-Oxoglutarate <=> 2-Oxobutanoate + L-Glutamate (R10991, EC 2.6.1.42). Catalysed by branched-chain amino acid aminotransferase: HBHAL_1811, HBHAL_2569, HBHAL_5020.
* (R)-Lipoate <=> Enzyme N6-(lipoyl)lysine. ATP + (R)-Lipoate + [Lipoyl-carrier protein]-L-lysine <=> Protein N6-(lipoyl)lysine + AMP + Diphosphate (R11143, EC 6.3.1.20). Catalysed by lipoate---protein ligase: lplJ.
* Isomaltose <=> D-Glucose. Isomaltose + H2O <=> alpha-D-Glucose + D-Glucose (R01718, EC 3.2.1.10). Catalysed by oligo-1,6-glucosidase: malL1, malL2.
* Acyl-[acyl-carrier protein] <=> Acyl phosphate. Acyl-[acyl-carrier protein] + Orthophosphate <=> Acyl phosphate + Acyl-carrier protein (R12240, EC 2.3.1.274). Catalysed by phosphate acyltransferase: plsX (HBHAL_3000).
* (R)-Lipoate <=> Lipoylprotein. ATP + (R)-Lipoate + Glycine cleavage system H <=> Lipoylprotein + AMP + Diphosphate (R12433, EC 6.3.1.20). Catalysed by lipoate---protein ligase: lplJ.
* Dihydrolipoate <=> Dihydrolipoyl-AMP. ATP + Dihydrolipoate <=> Dihydrolipoyl-AMP + Diphosphate (R12434). Catalysed by lipoate---protein ligase: lplJ.
* Daidzin <=> Daidzein. Daidzin + H2O <=> Daidzein + beta-D-Glucose (R13051, EC 3.2.1.21). Catalysed by beta-glucosidase: bglA.
* Acyl-[acyl-carrier protein] + Malonyl-[acyl-carrier protein] <=> 3-Oxoacyl-[acyl-carrier protein] + CO2 + Acyl-carrier protein (R02768, EC 2.3.1.179). Catalysed by 3-oxoacyl-[acyl-carrier-protein] synthase II: fabF.

Other genes on the map
* atpB (HBHAL_4602): F0F1 ATP synthase subunit A [K02108]
* atpF (HBHAL_4600): F0F1 ATP synthase subunit B [K02109]
* atpE (HBHAL_4601): F0F1 ATP synthase subunit C [K02110]
* atpA (HBHAL_4598): F0F1 ATP synthase alpha subunit [K02111; EC 7.1.2.2, 7.2.2.1]
* atpD (HBHAL_4596): F0F1 ATP synthase beta subunit [K02112; EC 7.1.2.2, 7.2.2.1]
* atpH (HBHAL_4599): F0F1 ATP synthase delta subunit [K02113]
* atpC (HBHAL_4595): F0F1 ATP synthase epsilon subunit [K02114]
* atpG (HBHAL_4597): F0F1 ATP synthase gamma subunit [K02115]
* ctaD (HBHAL_2836): cytochrome c oxidase subunit I [K02274; EC 7.1.1.9]
* cbaA (HBHAL_4958): cytochrome c oxidase subunit I [K02274; EC 7.1.1.9]
* ctaC (HBHAL_2835): cytochrome c oxidase subunit II [K02275; EC 7.1.1.9]
* cbaB (HBHAL_4959): cytochrome c oxidase subunit II [K02275; EC 7.1.1.9]
* ctaE (HBHAL_2837): cytochrome c oxidase subunit III [K02276; EC 7.1.1.9]
* ctaF (HBHAL_2838): cytochrome c oxidase subunit IV [K02277; EC 7.1.1.9]
* HBHAL_1721: glucosamine-6-phosphate deaminase [K02564; EC 3.5.99.6]
* HBHAL_3804: penicillin binding protein [K03693]
* HBHAL_3901: NADH dehydrogenase [K03885; EC 1.6.5.9]
* qcrA (HBHAL_3269): menaquinol-cytochrome c reductase iron-sulfur subunit [K03886; EC 7.1.1.8]
* qcrB (HBHAL_3268): menaquinol-cytochrome c reductase cytochrome b subunit [K03887; EC 7.1.1.8]
* qcrC (HBHAL_3267): menaquinol-cytochrome c reductase cytochrome b/c subunit [K03888; EC 7.1.1.8]
* ponA (HBHAL_3247): penicillin-binding proteins 1A/1B [K05366; EC 2.4.99.28, 3.4.16.4]
* dacA (HBHAL_1012): serine-type D-Ala-D-Ala carboxypeptidase [K07258; EC 3.4.16.4]
* dacB (HBHAL_3336): D-alanyl-D-alanine carboxypeptidase [K07258; EC 3.4.16.4]
* dacF (HBHAL_3353): serine-type D-Ala-D-Ala carboxypeptidase [K07258; EC 3.4.16.4]
* yodJ (HBHAL_2179): D-alanyl-D-alanine carboxypeptidase [K07260; EC 3.4.17.14]
* HBHAL_2871: stage V sporulation protein D (sporulation-specific penicillin binding protein) [K08384]
* HBHAL_2870: penicillin binding protein 2B [K08724]
* HBHAL_1330: aminotransferase [K08969; EC 2.6.1.117]
* pbpF (HBHAL_2228): penicillin binding protein 1F [K12555; EC 2.4.99.28, 3.4.16.4]
* pbpG (HBHAL_4651): penicillin binding protein 2D [K21464; EC 2.4.99.28, 3.4.16.4]
* pbpA (HBHAL_3533): penicillin-binding protein [K21465]

Name of this pathway: Metabolic pathways - Halobacillus halophilus
KEGG pathway hhd01100

Modules complete in this genome
* Lysine biosynthesis, DAP aminotransferase pathway, aspartate => lysine (M00527)
* Valine/isoleucine biosynthesis, pyruvate => valine / 2-oxobutanoate => isoleucine (M00019)
* Cysteine biosynthesis, serine => cysteine (M00021)
* Shikimate pathway, phosphoenolpyruvate + erythrose-4P => chorismate (M00022)
* Riboflavin biosynthesis, plants and bacteria, GTP => riboflavin/FMN/FAD (M00125)
* Tetrahydrofolate biosynthesis, GTP => THF (M00126)
* C10-C20 isoprenoid biosynthesis, bacteria (M00364)
* Histidine biosynthesis, PRPP => histidine (M00026)
* Ornithine biosynthesis, glutamate => ornithine (M00028)
* Pyrimidine degradation, uracil => beta-alanine, thymine => 3-aminoisobutanoate (M00046)
* De novo purine biosynthesis, PRPP + glutamine => IMP (M00048)
* Adenine ribonucleotide biosynthesis, IMP => ADP,ATP (M00049)
* Guanine ribonucleotide biosynthesis, IMP => GDP,GTP (M00050)
* Pyrimidine ribonucleotide biosynthesis, UMP => UDP/UTP,CDP/CTP (M00052)
* Ectoine biosynthesis, aspartate => ectoine (M00033)
* Deoxyribonucleotide biosynthesis, ADP/GDP/CDP/UDP => dATP/dGTP/dCTP/dUTP (M00053)
* beta-Oxidation, acyl-CoA synthesis (M00086)
* Polyamine biosynthesis, arginine => agmatine => putrescine => spermidine (M00133)
* C1-unit interconversion, prokaryotes (M00140)
* Citrate cycle, first carbon oxidation, oxaloacetate => 2-oxoglutarate (M00010)
* Citrate cycle, second carbon oxidation, 2-oxoglutarate => oxaloacetate (M00011)
* Glyoxylate cycle (M00012)
* Glycolysis, core module involving three-carbon compounds (M00002)
* Gluconeogenesis, oxaloacetate => fructose-6P (M00003)
* PRPP biosynthesis, ribose-5P => PRPP (M00005)
* Glycolysis (Embden-Meyerhof pathway), glucose => pyruvate (M00001)
* NAD biosynthesis, aspartate => quinolinate => NAD (M00115)
* Menaquinone biosynthesis, chorismate (+ polyprenyl-PP) => menaquinol (M00116)
* Pantothenate biosynthesis, valine/L-aspartate => pantothenate (M00119)
* Lysine biosynthesis, acetyl-DAP pathway, aspartate => lysine (M00525)
* Pentose phosphate pathway, non-oxidative phase, fructose-6P => ribose-5P (M00007)
* Citrate cycle (TCA cycle, Krebs cycle) (M00009)
* Proline biosynthesis, glutamate => proline (M00015)
* Threonine biosynthesis, aspartate => homoserine => threonine (M00018)
* Coenzyme A biosynthesis, pantothenate => CoA (M00120)
* C5 isoprenoid biosynthesis, non-mevalonate pathway (M00096)
* Assimilatory sulfate reduction, sulfate => H2S (M00176)
* Cytochrome bc1 complex respiratory unit (M00151)
* Cytochrome c oxidase, prokaryotes (M00155)
* UDP-Glc biosynthesis, Glc => UDP-Glc (M00549)
* Betaine biosynthesis, choline => betaine (M00555)
* Glycine cleavage system (M00621)
* Galactose degradation, Leloir pathway, galactose => alpha-D-glucose-1P (M00632)
* Cytochrome aa3-600 menaquinol oxidase (M00416)
* UDP-Gal biosynthesis, Gal => UDP-Gal (M00554)
* Isoleucine biosynthesis, threonine => 2-oxobutanoate => isoleucine (M00570)
* F-type ATPase, prokaryotes and chloroplasts (M00157)
* Phosphate acetyltransferase-acetate kinase pathway, acetyl-CoA => acetate (M00579)
* Leucine biosynthesis, 2-oxoisovalerate => 2-oxoisocaproate (M00432)
* Fatty acid biosynthesis, initiation (M00082)
* Fatty acid biosynthesis, elongation (M00083)
* CAM (Crassulacean acid metabolism), dark (M00168)
* Pyruvate oxidation, pyruvate => acetyl-CoA (M00307)
* Cysteine biosynthesis, methionine => cysteine (M00609)
* beta-Oxidation (M00087)
* Arginine biosynthesis, ornithine => arginine (M00844)
* Siroheme biosynthesis, glutamyl-tRNA => siroheme (M00846)
* Glycogen biosynthesis, glucose-1P => glycogen/starch (M00854)
* Lipoic acid biosynthesis, animals and bacteria, octanoyl-ACP => dihydrolipoyl-H => dihydrolipoyl-E2 (M00883)
* Molybdenum cofactor biosynthesis, GTP => molybdenum cofactor (M00880)
* Proline degradation, proline => glutamate (M00970)
* Proline metabolism (M00972)
* Heme biosynthesis, bacteria, glutamyl-tRNA => coproporphyrin III => heme (M00926)
* UDP-GlcNAc biosynthesis, prokaryotes, Fru-6P => UDP-GlcNAc (M00909)
* Pyridoxal phosphate biosynthesis, R5P + glyceraldehyde-3P + glutamine => pyridoxal-P (M00916)
* Thiamine salvage pathway, HMP/HET => TMP (M00899)
* UDP-MurNAc biosynthesis, Fru-6P => UDP-MurNAc (M00995)
* PreQ1 biosynthesis, GTP => 7-Aminomethyl-7-deazaguanine (M00988)
* UDP-ManNAcA biosynthesis, UDP-GlcNAc => UDP-ManNAcA (M01014)

Related pathways
* Glycolysis / Gluconeogenesis; Citrate cycle (TCA cycle); Pentose phosphate pathway; Pentose and glucuronate interconversions; Fructose and mannose metabolism; Galactose metabolism; Ascorbate and aldarate metabolism; Fatty acid biosynthesis; Fatty acid degradation; Ubiquinone and other terpenoid-quinone biosynthesis; Oxidative phosphorylation; Arginine biosynthesis; Purine metabolism; Pyrimidine metabolism; Alanine, aspartate and glutamate metabolism; Glycine, serine and threonine metabolism; Monobactam biosynthesis; Cysteine and methionine metabolism; Valine, leucine and isoleucine degradation; Valine, leucine and isoleucine biosynthesis; Lysine biosynthesis; Lysine degradation; Arginine and proline metabolism; Carbapenem biosynthesis; Histidine metabolism; Tyrosine metabolism; Phenylalanine metabolism; Chlorocyclohexane and chlorobenzene degradation; Benzoate degradation; Tryptophan metabolism; Phenylalanine, tyrosine and tryptophan biosynthesis; Novobiocin biosynthesis; beta-Alanine metabolism; Taurine and hypotaurine metabolism; Phosphonate and phosphinate metabolism; Selenocompound metabolism; Cyanoamino acid metabolism; D-Amino acid metabolism; Glutathione metabolism; Starch and sucrose metabolism; Amino sugar and nucleotide sugar metabolism; Streptomycin biosynthesis; O-Antigen nucleotide sugar biosynthesis; O-Antigen repeat unit biosynthesis; Exopolysaccharide biosynthesis; Peptidoglycan biosynthesis; Teichoic acid biosynthesis; Glycerolipid metabolism; Inositol phosphate metabolism; Glycerophospholipid metabolism; alpha-Linolenic acid metabolism; Sphingolipid metabolism; Pyruvate metabolism; Xylene degradation; Chloroalkane and chloroalkene degradation; Naphthalene degradation; Aminobenzoate degradation; Glyoxylate and dicarboxylate metabolism; Propanoate metabolism; Styrene degradation; Butanoate metabolism; C5-Branched dibasic acid metabolism; One carbon pool by folate; Methane metabolism; Carbon fixation by Calvin cycle; Other carbon fixation pathways; Thiamine metabolism; Riboflavin metabolism; Vitamin B6 metabolism; Nicotinate and nicotinamide metabolism; Pantothenate and CoA biosynthesis; Biotin metabolism; Lipoic acid metabolism; Folate biosynthesis; Porphyrin metabolism; Terpenoid backbone biosynthesis; Carotenoid biosynthesis; Pinene, camphor and geraniol degradation; Nitrogen metabolism; Sulfur metabolism; Degradation of flavonoids; Biosynthesis of various other secondary metabolites; Biosynthesis of various plant secondary metabolites
